SRR9205581.asm1 (Gibbons-Lab/2021_microbiome_course_data): Transport, Inner Membrane (part 1 of 2)
Organism: an organism or community that the file does not name
168 reactions and 61 genes.
The model file names no subsystems; reactions are grouped by the subsystem or pathway that their identifiers have in BiGG, VMH, KEGG or MetaCyc, so a group may be only a fragment of its pathway.

reaction | equation | compartment | EC | gene rule | PMID
1,2 diacylglycerol transport via flipping (periplasm to cytoplasm, n-C12:0) | 1,2-Diacyl-sn-glycerol (didodecanoyl, n-C12:0) [periplasm] -> 1,2-Diacyl-sn-glycerol (didodecanoyl, n-C12:0) [cytosol] | several | - | - | -
1,2 diacylglycerol transport via flipping (periplasm to cytoplasm, n-C14:0) | 1,2-Diacyl-sn-glycerol (ditetradecanoyl, n-C14:0) [periplasm] -> 1,2-Diacyl-sn-glycerol (ditetradecanoyl, n-C14:0) [cytosol] | several | - | - | -
1,2 diacylglycerol transport via flipping (periplasm to cytoplasm, n-C14:1) | 1,2-Diacyl-sn-glycerol (ditetradec-7-enoyl, n-C14:1) [periplasm] -> 1,2-Diacyl-sn-glycerol (ditetradec-7-enoyl, n-C14:1) [cytosol] | several | - | - | -
1,2 diacylglycerol transport via flipping (periplasm to cytoplasm, n-C16:0) | 1,2-Diacyl-sn-glycerol (dihexadecanoyl, n-C16:0) [periplasm] -> 1,2-Diacyl-sn-glycerol (dihexadecanoyl, n-C16:0) [cytosol] | several | - | - | -
1,2 diacylglycerol transport via flipping (periplasm to cytoplasm, n-C16:1) | 1,2-Diacyl-sn-glycerol (dihexadec-9-enoyl, n-C16:1) [periplasm] -> 1,2-Diacyl-sn-glycerol (dihexadec-9-enoyl, n-C16:1) [cytosol] | several | - | - | -
1,2 diacylglycerol transport via flipping (periplasm to cytoplasm, n-C18:0) | 1,2-Diacyl-sn-glycerol (dioctadecanoyl, n-C18:0) [periplasm] -> 1,2-Diacyl-sn-glycerol (dioctadecanoyl, n-C18:0) [cytosol] | several | - | - | -
1,2 diacylglycerol transport via flipping (periplasm to cytoplasm, n-C18:1) | 1,2-Diacyl-sn-glycerol (dioctadec-11-enoyl, n-C18:1) [periplasm] -> 1,2-Diacyl-sn-glycerol (dioctadec-11-enoyl, n-C18:1) [cytosol] | several | - | - | -
1,4-alpha-D-glucan transport via ABC system (periplasm) | 1,4-alpha-D-glucan [periplasm] + ATP [cytosol] + H2O [cytosol] -> 1,4-alpha-D-glucan [cytosol] + ADP [cytosol] + H+ [cytosol] + Phosphate [cytosol] | several | - | k141_3_27 or k141_4_18 | -
2 5 diketo D gluconate transport via proton symport  reversible  periplasm | 2,5-diketo-D-gluconate [periplasm] + H+ [periplasm] -> 2,5-diketo-D-gluconate [cytosol] + H+ [cytosol] | several | - | - | -
2-Acyl-sn-glycero-3-phosphatidate (n-C12:0) transporter via facilitated diffusion (periplasm) | 2-dodecanoyl-sn-glycerol 3-phosphate [periplasm] -> 2-dodecanoyl-sn-glycerol 3-phosphate [cytosol] | several | - | - | -
2-Acyl-sn-glycero-3-phosphatidate (n-C14:1) transporter via facilitated diffusion (periplasm) | 2-tetradec-7-enoyl-sn-glycerol 3-phosphate [periplasm] -> 2-tetradec-7-enoyl-sn-glycerol 3-phosphate [cytosol] | several | - | - | -
2-Acyl-sn-glycero-3-phosphatidate (n-C16:1) transporter via facilitated diffusion (periplasm) | 2-hexadec-9-enoyl-sn-glycerol 3-phosphate [periplasm] -> 2-hexadec-9-enoyl-sn-glycerol 3-phosphate [cytosol] | several | - | - | -
2-Acyl-sn-glycero-3-phosphoethanolamine (n-C12:0) transporter via facilitated diffusion (periplasm) | 2-Acyl-sn-glycero-3-phosphoethanolamine (n-C12:0) [periplasm] -> 2-Acyl-sn-glycero-3-phosphoethanolamine (n-C12:0) [cytosol] | several | - | - | -
2-Acyl-sn-glycero-3-phosphoethanolamine (n-C14:0) transporter via facilitated diffusion (periplasm) | 2-Acyl-sn-glycero-3-phosphoethanolamine (n-C14:0) [periplasm] -> 2-Acyl-sn-glycero-3-phosphoethanolamine (n-C14:0) [cytosol] | several | - | - | -
2-Acyl-sn-glycero-3-phosphoethanolamine (n-C14:1) transporter via facilitated diffusion (periplasm) | 2-Acyl-sn-glycero-3-phosphoethanolamine (n-C14:1) [periplasm] -> 2-Acyl-sn-glycero-3-phosphoethanolamine (n-C14:1) [cytosol] | several | - | - | -
2-Acyl-sn-glycero-3-phosphoethanolamine (n-C16:0) transporter via facilitated diffusion (periplasm) | 2-Acyl-sn-glycero-3-phosphoethanolamine (n-C16:0) [periplasm] -> 2-Acyl-sn-glycero-3-phosphoethanolamine (n-C16:0) [cytosol] | several | - | k141_8_255 | -
2-Acyl-sn-glycero-3-phosphoethanolamine (n-C16:1) transporter via facilitated diffusion (periplasm) | 2-Acyl-sn-glycero-3-phosphoethanolamine (n-C16:1) [periplasm] -> 2-Acyl-sn-glycero-3-phosphoethanolamine (n-C16:1) [cytosol] | several | - | k141_8_255 | -
2-Acyl-sn-glycero-3-phosphoethanolamine (n-C18:0) transporter via facilitated diffusion (periplasm) | 2-Acyl-sn-glycero-3-phosphoethanolamine (n-C18:0) [periplasm] -> 2-Acyl-sn-glycero-3-phosphoethanolamine (n-C18:0) [cytosol] | several | - | k141_8_255 | -
2-Acyl-sn-glycero-3-phosphoethanolamine (n-C18:1) transporter via facilitated diffusion (periplasm) | 2-Acyl-sn-glycero-3-phosphoethanolamine (n-C18:1) [periplasm] -> 2-Acyl-sn-glycero-3-phosphoethanolamine (n-C18:1) [cytosol] | several | - | k141_8_255 | -
2-Acyl-sn-glycero-3-phosphoglycerol (n-C12:0) transporter via facilitated diffusion (periplasm) | 2-Acyl-sn-glycero-3-phosphoglycerol (n-C12:0) [periplasm] -> 2-Acyl-sn-glycero-3-phosphoglycerol (n-C12:0) [cytosol] | several | - | - | -
2-Acyl-sn-glycero-3-phosphoglycerol (n-C14:0) transporter via facilitated diffusion (periplasm) | 2-Acyl-sn-glycero-3-phosphoglycerol (n-C14:0) [periplasm] -> 2-Acyl-sn-glycero-3-phosphoglycerol (n-C14:0) [cytosol] | several | - | - | -
2-Acyl-sn-glycero-3-phosphoglycerol (n-C14:1) transporter via facilitated diffusion (periplasm) | 2-Acyl-sn-glycero-3-phosphoglycerol (n-C14:1) [periplasm] -> 2-Acyl-sn-glycero-3-phosphoglycerol (n-C14:1) [cytosol] | several | - | - | -
2-Acyl-sn-glycero-3-phosphoglycerol (n-C16:0) transporter via facilitated diffusion (periplasm) | 2-Acyl-sn-glycero-3-phosphoglycerol (n-C16:0) [periplasm] -> 2-Acyl-sn-glycero-3-phosphoglycerol (n-C16:0) [cytosol] | several | - | k141_8_255 | -
2-Acyl-sn-glycero-3-phosphoglycerol (n-C16:1) transporter via facilitated diffusion (periplasm) | 2-Acyl-sn-glycero-3-phosphoglycerol (n-C16:1) [periplasm] -> 2-Acyl-sn-glycero-3-phosphoglycerol (n-C16:1) [cytosol] | several | - | k141_8_255 | -
2-Acyl-sn-glycero-3-phosphoglycerol (n-C18:0) transporter via facilitated diffusion (periplasm) | 2-Acyl-sn-glycero-3-phosphoglycerol (n-C18:0) [periplasm] -> 2-Acyl-sn-glycero-3-phosphoglycerol (n-C18:0) [cytosol] | several | - | k141_8_255 | -
2-Acyl-sn-glycero-3-phosphoglycerol (n-C18:1) transporter via facilitated diffusion (periplasm) | 2-Acyl-sn-glycero-3-phosphoglycerol (n-C18:1) [periplasm] -> 2-Acyl-sn-glycero-3-phosphoglycerol (n-C18:1) [cytosol] | several | - | k141_8_255 | -
4-hydroxybenzoate transport out via antiporter | 4-Hydroxybenzoate [cytosol] + H+ [periplasm] -> 4-Hydroxybenzoate [periplasm] + H+ [cytosol] | several | - | k141_37_131 | -
4 Oxopentanoate transport via Na symport | 4 Oxopentanoate [periplasm] + Sodium [periplasm] -> 4 Oxopentanoate [cytosol] + Sodium [cytosol] | several | - | - | -
N-Acetyl-D-glucosamine transport via PEP:Pyr PTS  (periplasm) | N-Acetyl-D-glucosamine [periplasm] + Phosphoenolpyruvate [cytosol] -> N-Acetyl-D-glucosamine 6-phosphate [cytosol] + Pyruvate [cytosol] | several | - | k141_37_390 and k141_37_391 | -
AEP transport via ABC system periplasm | 2-Aminoethylphosphonate [periplasm] + ATP [cytosol] + H2O [cytosol] -> 2-Aminoethylphosphonate [cytosol] + ADP [cytosol] + H+ [cytosol] + Phosphate [cytosol] | several | - | k141_6_178 | -
D-alanyl-D-alanine (DalaDala) transport via ABC system (periplasm) | D-Alanyl-D-alanine [periplasm] + ATP [cytosol] + H2O [cytosol] -> ADP [cytosol] + D-Alanyl-D-alanine [cytosol] + H+ [cytosol] + Phosphate [cytosol] | several | - | (k141_37_297 and k141_6_160 and k141_6_162) or (k141_6_160 and k141_6_162 and k141_8_262) or (k141_22_96 and k141_6_160 and k141_6_161 and k141_8_262) or (k141_37_298 and k141_6_161 and k141_6_162 and k141_8_262) or (k141_37_298 and k141_6_160 and k141_6_161 and k141_6_162 and k141_8_262) | -
L-alanine transport via ABC system (periplasm) | L-Alanine [periplasm] + ATP [cytosol] + H2O [cytosol] -> ADP [cytosol] + L-Alanine [cytosol] + H+ [cytosol] + Phosphate [cytosol] | several | - | k141_22_103 or (k141_22_103 and k141_3_37) | -
L-alanine transport in via proton symport (periplasm) | L-Alanine [periplasm] + H+ [periplasm] -> L-Alanine [cytosol] + H+ [cytosol] | several | - | k141_39_127 | -
L-alanine transport in via sodium symport (periplasm) | L-Alanine [periplasm] + Sodium [periplasm] -> L-Alanine [cytosol] + Sodium [cytosol] | several | - | k141_6_5 | -
Ampicilin transport  periplasm | Ampicillin [periplasm] -> Ampicillin [cytosol] | several | - | - | -
L-arabinose transport via proton symport (periplasm) | L-Arabinose [periplasm] + H+ [periplasm] -> L-Arabinose [cytosol] + H+ [cytosol] | several | - | k141_8_176 | -
L-arginine transport via ABC system (periplasm) | L-Arginine [periplasm] + ATP [cytosol] + H2O [cytosol] -> ADP [cytosol] + L-Arginine [cytosol] + H+ [cytosol] + Phosphate [cytosol] | several | 3.6.3.21 | k141_39_281 or k141_6_178 or (k141_24_26 and k141_39_280) or (k141_39_280 and k141_39_281) | -
L-aspartate transport via ABC system (periplasm) | L-Aspartate [periplasm] + ATP [cytosol] + H2O [cytosol] -> ADP [cytosol] + L-Aspartate [cytosol] + H+ [cytosol] + Phosphate [cytosol] | several | 3.6.3.21 | k141_39_281 or k141_8_259 or (k141_39_280 and k141_39_281) | -
L-aspartate uptake via facillitated diffusion | L-Aspartate [periplasm] <-> L-Aspartate [cytosol] | several | - | k141_4_150 | -
Bicarbonate transport via ABC system (periplasm) | ATP [cytosol] + H2O [cytosol] + Bicarbonate [periplasm] -> ADP [cytosol] + H+ [cytosol] + Bicarbonate [cytosol] + Phosphate [cytosol] | several | - | k141_46_80 | -
Calcium transport via ABC system (periplasm) | ATP [cytosol] + Calcium [periplasm] + H2O [cytosol] -> ADP [cytosol] + Calcium [cytosol] + H+ [cytosol] + Phosphate [cytosol] | several | 3.6.3.8 | k141_30_40 | -
Cadmium (Cd+2) transport out via proton antiport (periplasm) | Cadmium [cytosol] + H+ [periplasm] + Potassium [periplasm] -> Cadmium [periplasm] + H+ [cytosol] + Potassium [cytosol] | several | - | k141_32_21 | -
L-Cysteinylglycine (Cys-Gly) transport via ABC system (periplasm) | ATP [cytosol] + Cys Gly [periplasm] + H2O [cytosol] -> ADP [cytosol] + Cys Gly [cytosol] + H+ [cytosol] + Phosphate [cytosol] | several | - | (k141_22_96 and k141_6_160 and k141_6_161 and k141_8_262) or (k141_37_298 and k141_6_161 and k141_6_162 and k141_8_262) or (k141_37_298 and k141_6_160 and k141_6_161 and k141_6_162 and k141_8_262) | -
Chitobiose transport via PEP:Pyr PTS (periplasm) | N,N'-diacetylchitobiose [periplasm] + Phosphoenolpyruvate [cytosol] -> Diacetylchitobiose-6-phosphate [cytosol] + Pyruvate [cytosol] | several | - | k141_37_391 or (k141_37_390 and k141_37_391) | -
Chloramphenicol transport via diffusion  periplasm to cytosol | Chloramphenicol [periplasm] -> Chloramphenicol [cytosol] | several | - | - | -
CO2 transporter via diffusion (periplasm) | CO2 [periplasm] <-> CO2 [cytosol] | several | - | none (spontaneous) | -
Cobalt transport out via proton antiporter (periplasm) | Co2+ [cytosol] + H+ [periplasm] + Potassium [periplasm] -> Co2+ [periplasm] + H+ [cytosol] + Potassium [cytosol] | several | - | k141_32_21 | -
Copper transport via ABC system (periplasm) | ATP [cytosol] + Copper [periplasm] + H2O [cytosol] -> ADP [cytosol] + Copper [cytosol] + H+ [cytosol] + Phosphate [cytosol] | several | 3.6.3.4 | k141_4_106 | -
Cyanate transport via proton symport  periplasm | Hydrogen cyanide [periplasm] + H+ [periplasm] -> Hydrogen cyanide [cytosol] + H+ [cytosol] | several | - | k141_37_155 | -
Co transport via diffusion (periplasm to cytosol) | Carbon monoxide [periplasm] <-> Carbon monoxide [cytosol] | several | - | none (spontaneous) | -
D-alanine transport via ABC peptide transporter | D-Alanine [periplasm] + ATP [cytosol] + H2O [cytosol] -> ADP [cytosol] + D-Alanine [cytosol] + H+ [cytosol] + Phosphate [cytosol] | several | - | k141_3_37 | -
Deoxy D ribose transport via proton symport periplasm | Deoxyribose [periplasm] + H+ [periplasm] -> Deoxyribose [cytosol] + H+ [cytosol] | several | - | k141_37_313 | -
1-deoxy-d-xyluose transport | 1-deoxy-D-xylulose [periplasm] + H+ [periplasm] -> 1-deoxy-D-xylulose [cytosol] + H+ [cytosol] | several | - | - | -
Iron (III) transport via ABC system (GTP) (periplasm) | Iron (Fe3+) [periplasm] + GTP [cytosol] + H2O [cytosol] -> Iron (Fe3+) [cytosol] + GDP [cytosol] + H+ [cytosol] + Phosphate [cytosol] | several | - | k141_32_51 | -
Enterochelin transport2 via ABC system periplasm | ATP [cytosol] + Enterochelin [cytosol] + H2O [cytosol] -> ADP [cytosol] + Enterochelin [periplasm] + H+ [cytosol] + Phosphate [cytosol] | several | - | k141_6_174 | -
Formamide transport | Formamide [cytosol] <-> Formamide [periplasm] | several | - | - | -
Fructose transport via PEP:Pyr PTS (f6p generating) (periplasm) | D-Fructose [periplasm] + Phosphoenolpyruvate [cytosol] -> D-Fructose 6-phosphate [cytosol] + Pyruvate [cytosol] | several | - | k141_37_390 and k141_37_391 | -
D-fructose transport via PEP:Pyr PTS (periplasm) | D-Fructose [periplasm] + Phosphoenolpyruvate [cytosol] -> D-Fructose 1-phosphate [cytosol] + Pyruvate [cytosol] | several | - | k141_37_391 or (k141_37_390 and k141_37_391) | -
Fumarate transport via diffusion in (periplasm) | Fumarate [periplasm] <-> Fumarate [cytosol] | several | - | k141_4_150 | -
D-galactose transport via ABC system (periplasm) | ATP [cytosol] + D-Galactose [periplasm] + H2O [cytosol] -> ADP [cytosol] + D-Galactose [cytosol] + H+ [cytosol] + Phosphate [cytosol] | several | 3.6.3.17 | k141_46_40 | -
D-galactose transport in via proton symport (periplasm) | D-Galactose [periplasm] + H+ [periplasm] -> D-Galactose [cytosol] + H+ [cytosol] | several | - | k141_8_176 | -
D-glucose transport via ABC system (periplasm) | ATP [cytosol] + D-Glucose [periplasm] + H2O [cytosol] -> ADP [cytosol] + D-Glucose [cytosol] + H+ [cytosol] + Phosphate [cytosol] | several | 3.6.3.17 | k141_8_233 | -
D-glucose transport via PEP:Pyr PTS (periplasm) | D-Glucose [periplasm] + Phosphoenolpyruvate [cytosol] -> D-Glucose 6-phosphate [cytosol] + Pyruvate [cytosol] | several | - | k141_37_390 and k141_37_391 | -
D-glucose transport in via proton symport (periplasm) | D-Glucose [periplasm] + H+ [periplasm] -> D-Glucose [cytosol] + H+ [cytosol] | several | - | k141_8_176 | -
L-glutamine transport via ABC system (periplasm) | ATP [cytosol] + L-Glutamine [periplasm] + H2O [cytosol] -> ADP [cytosol] + L-Glutamine [cytosol] + H+ [cytosol] + Phosphate [cytosol] | several | 3.6.3.21 | k141_39_280 and k141_39_281 | -
4-aminobutyrate/glutamate antiport (periplasm) | 4-Aminobutanoate [cytosol] + L-Glutamate [periplasm] <-> 4-Aminobutanoate [periplasm] + L-Glutamate [cytosol] | several | - | k141_6_2 | -
L-glutamate transport via ABC system (periplasm) | ATP [cytosol] + L-Glutamate [periplasm] + H2O [cytosol] -> ADP [cytosol] + L-Glutamate [cytosol] + H+ [cytosol] + Phosphate [cytosol] | several | 3.6.3.21 | k141_39_281 or k141_8_259 or (k141_39_280 and k141_39_281) | -
Glycine betaine transport via proton antiport (periplasm) | Glycine betaine [cytosol] + H+ [periplasm] -> Glycine betaine [periplasm] + H+ [cytosol] | several | - | - | -
Glycerol transport via channel (periplasm) | Glycerol [cytosol] <-> Glycerol [periplasm] | several | - | none (spontaneous) | -
Bicarbonate transport (Na/HCO3 cotransport periplasme) | Bicarbonate [periplasm] + Sodium [periplasm] -> Bicarbonate [cytosol] + Sodium [cytosol] | several | - | k141_4_150 | -
H2O transport via diffusion (periplasm) | H2O [periplasm] <-> H2O [cytosol] | several | - | none (spontaneous) | -
Hydrogen transport diffusion (periplasm) | Hydrogen [periplasm] <-> Hydrogen [cytosol] | several | - | (k141_37_15 and k141_39_113) (can also be spontaneous) | -
Mercury  Hg2  transport via diffusion  periplasm to cytoplasm | Mercury charged 2 [periplasm] -> Mercury charged 2 [cytosol] | several | - | - | -
L-histidine transport via ABC system (periplasm) | ATP [cytosol] + H2O [cytosol] + L-Histidine [periplasm] -> ADP [cytosol] + H+ [cytosol] + L-Histidine [cytosol] + Phosphate [cytosol] | several | 3.6.3.21 | k141_22_103 or k141_39_281 | -
H+/K+ gastric/non-gastric P-ATPase and ABC ATPase (periplasm) | ATP [cytosol] + H2O [cytosol] + Potassium [periplasm] -> ADP [cytosol] + H+ [periplasm] + Potassium [cytosol] + Phosphate [cytosol] | several | 3.6.3.10, 3.6.3.12 | k141_22_260 and k141_3_10 and k141_3_9 | -
L-isoleucine transport via ABC system (periplasm) | ATP [cytosol] + H2O [cytosol] + L-Isoleucine [periplasm] -> ADP [cytosol] + H+ [cytosol] + L-Isoleucine [cytosol] + Phosphate [cytosol] | several | - | k141_22_103 or k141_39_281 or k141_3_37 or (k141_22_103 and k141_3_37) | -
Indole transport via proton symport, irreversible (periplasm) | H+ [periplasm] + Indole [periplasm] -> H+ [cytosol] + Indole [cytosol] | several | - | k141_4_93 or (k141_4_92 and k141_4_93) | -
Na+/myo-inositol symporter (periplasm) | Myo-Inositol [periplasm] + Sodium [periplasm] -> Myo-Inositol [cytosol] + Sodium [cytosol] | several | - | k141_4_11 | -
L-alanyl-L-glutamate transport in via proton symport (periplasm) | L-alanine-L-glutamate [periplasm] + H+ [periplasm] -> L-alanine-L-glutamate [cytosol] + H+ [cytosol] | several | - | k141_39_127 | -
L-cysteate transport via ABC system (periplasm) | L-Cysteate [periplasm] + ATP [cytosol] + H2O [cytosol] -> L-Cysteate [cytosol] + ADP [cytosol] + H+ [cytosol] + Phosphate [cytosol] | several | - | k141_46_80 or (k141_46_81 and k141_8_186 and k141_8_187) | -
L-leucine transport via ABC system (periplasm) | ATP [cytosol] + H2O [cytosol] + L-Leucine [periplasm] -> ADP [cytosol] + H+ [cytosol] + L-Leucine [cytosol] + Phosphate [cytosol] | several | - | k141_22_103 or k141_39_281 or k141_3_37 or (k141_22_103 and k141_3_37) | -
L-lysine transport via ABC system (periplasm) | ATP [cytosol] + H2O [cytosol] + L-Lysine [periplasm] -> ADP [cytosol] + H+ [cytosol] + L-Lysine [cytosol] + Phosphate [cytosol] | several | 3.6.3.21 | k141_39_281 or (k141_24_26 and k141_39_280) or (k141_39_280 and k141_39_281) | -
Maltohexaose transport via ABC system (periplasm) | ATP [cytosol] + H2O [cytosol] + Maltohexaose [periplasm] -> ADP [cytosol] + H+ [cytosol] + Maltohexaose [cytosol] + Phosphate [cytosol] | several | - | k141_3_27 or k141_4_18 | -
Maltose transport via ABC system (periplasm) | ATP [cytosol] + H2O [cytosol] + Maltose [periplasm] -> ADP [cytosol] + H+ [cytosol] + Maltose [cytosol] + Phosphate [cytosol] | several | 3.6.3.19 | k141_3_27 or k141_4_18 | -
Maltose transport via PEP:Pyr PTS (periplasm) | Maltose [periplasm] + Phosphoenolpyruvate [cytosol] -> Maltose 6'-phosphate [cytosol] + Pyruvate [cytosol] | several | - | k141_37_390 and k141_37_391 | -
D-mannose transport via PEP:Pyr PTS (periplasm) | D-Mannose [periplasm] + Phosphoenolpyruvate [cytosol] -> D-Mannose 6-phosphate [cytosol] + Pyruvate [cytosol] | several | - | k141_37_390 and k141_37_391 | -
Methanol reversible transport via diffusion (periplasm) | Methanol [periplasm] <-> Methanol [cytosol] | several | - | none (spontaneous) | -
L-methionine transport via ABC system (periplasm) | ATP [cytosol] + H2O [cytosol] + L-Methionine [periplasm] -> ADP [cytosol] + H+ [cytosol] + L-Methionine [cytosol] + Phosphate [cytosol] | several | - | k141_39_281 or k141_6_116 | -
Magnesium transport in via proton symport (periplasm) | H+ [periplasm] + Magnesium [periplasm] -> H+ [cytosol] + Magnesium [cytosol] | several | - | k141_3_64 | -